# De Novo Triacylglycerol Biosynthesis TG(18:1(11Z)/18:3(6Z,9Z,12Z)/22:4(7Z,10Z,13Z,16Z)) (SMP0021949, PW022824)

Organism: Homo sapiens
Category: Metabolic

## Summary
A triglyceride (TG, triacylglycerol, TAG, or triacylglyceride) is an ester derived from glycerol and three fatty acids. Triglycerides are the main constituents of body fat in humans and other animals, as well as vegetable fat. They are also present in the blood to enable the bidirectional transference of adipose fat and blood glucose from the liver, and are a major component of human skin oils. (Wikipedia) De novo biosynthesis of triglycerides is also known as the phosphatidic acid pathway, and it is mainly associated with the liver and adipose tissue. All membrane-localized enzymes are coloured dark green in the image. First, dihydroxyacetone phosphate (or glycerone phosphate) from glycolysis is used by the cytosolic enzyme glycerol-3-phosphate dehydrogenase [NAD(+)] to synthesize sn-glycerol 3-phosphate. Second, the mitochondrial outer membrane enzyme glycerol-3-phosphate acyltransferase esterifies an acyl-group to the sn-1 position of sn-glycerol 3-phosphate to form 1-acyl-sn-glycerol 3-phosphate (lysophosphatidic acid or LPA). The next three steps are localized to the endoplasmic reticulum membrane. The enzyme 1-acyl-sn-glycerol-3-phosphate acyltransferase converts LPA into phosphatidic acid (1,2-diacyl-sn-glycerol 3-phosphate) by esterifying an acyl-group to the sn-2 position of the glycerol backbone. Next, magnesium-dependent phosphatidate phosphatase catalyzes the conversion of phosphatidic acid into diacylglycerol. Last, the enzyme diacylglycerol O-acyltransferase synthesizes triacylglycerol from diacylglycerol and a fatty acyl-CoA.

## Steps
1. NADH + Dihydroxyacetone phosphate + Hydrogen Ion => NAD + Glycerol 3-phosphate; catalysed by Glycerol-3-phosphate dehydrogenase [NAD(+)], cytoplasmic (GPD1)
2. Glycerol 3-phosphate + cis-Vaccenoyl-CoA => Coenzyme A + LPA(18:1(11Z)/0:0); catalysed by Glycerol-3-phosphate acyltransferase 1, mitochondrial (GPAM)
3. gamma-Linolenoyl-CoA + LPA(18:1(11Z)/0:0) => Coenzyme A + PA(18:1(11Z)/18:3(6Z,9Z,12Z)); catalysed by 1-acyl-sn-glycerol-3-phosphate acyltransferase alpha (AGPAT1)
4. PA(18:1(11Z)/18:3(6Z,9Z,12Z)) + Water => DG(18:1(11Z)/18:3(6Z,9Z,12Z)/0:0) + Phosphate; catalysed by Phosphatidate phosphatase LPIN1 (LPIN1)
5. DG(18:1(11Z)/18:3(6Z,9Z,12Z)/0:0) + Adrenoyl-CoA => Coenzyme A + TG(18:1(11Z)/18:3(6Z,9Z,12Z)/22:4(7Z,10Z,13Z,16Z)); catalysed by Diacylglycerol O-acyltransferase 1 (DGAT1)

## Linked pathways
Glycolysis via Dihydroxyacetone phosphate

## Proteins
Glycerol-3-phosphate acyltransferase 1, mitochondrial (GPAM, Q9HCL2); Glycerol-3-phosphate dehydrogenase [NAD(+)], cytoplasmic (GPD1, P21695); 1-acyl-sn-glycerol-3-phosphate acyltransferase alpha (AGPAT1, Q99943); Diacylglycerol O-acyltransferase 1 (DGAT1, O75907); Phosphatidate phosphatase LPIN1 (LPIN1, Q14693)

## Metabolites
Adrenoyl-CoA; Coenzyme A; DG(18:1(11Z)/18:3(6Z,9Z,12Z)/0:0); Dihydroxyacetone phosphate; Glycerol 3-phosphate; Hydrogen Ion; LPA(18:1(11Z)/0:0); NAD; NADH; PA(18:1(11Z)/18:3(6Z,9Z,12Z)); Phosphate; TG(18:1(11Z)/18:3(6Z,9Z,12Z)/22:4(7Z,10Z,13Z,16Z)); Water; cis-Vaccenoyl-CoA; gamma-Linolenoyl-CoA

## References
PMID 18238778, PMID 21873652, PMID 16214399, PMID 8944226, PMID 24549054, PMID 7772607, PMID 14702039, PMID 17974005